A KEGG organism pathway
Organism: Picosynechococcus sp. PCC 7003 (Prokaryotes > Bacteria > Cyanobacteriota > Picosynechococcus)
Projected from a reference pathway through KEGG orthologs, so not all of it need apply to this organism.

Reaction sequence 1
1. Chorismate => Anthranilate. Chorismate + Ammonia <=> Anthranilate + Pyruvate + H2O (R00985, EC 4.1.3.27). Catalysed by anthranilate synthase component I: AWQ21_04055; anthranilate synthase component II: AWQ21_09680. Alternatively: Chorismate + L-Glutamine <=> Anthranilate + Pyruvate + L-Glutamate (R00986, EC 4.1.3.27). Catalysed by anthranilate synthase component I: AWQ21_04055; anthranilate synthase component II: AWQ21_09680.
2. Anthranilate <=> N-(5-Phospho-D-ribosyl)anthranilate. N-(5-Phospho-D-ribosyl)anthranilate + Diphosphate <=> Anthranilate + 5-Phospho-alpha-D-ribose 1-diphosphate (R01073, EC 2.4.2.18). Catalysed by anthranilate phosphoribosyltransferase: AWQ21_11150.
3. N-(5-Phospho-D-ribosyl)anthranilate <=> 1-(2-Carboxyphenylamino)-1-deoxy-D-ribulose 5-phosphate (R03509, EC 5.3.1.24). Catalysed by phosphoribosylanthranilate isomerase: AWQ21_14355.
4. 1-(2-Carboxyphenylamino)-1-deoxy-D-ribulose 5-phosphate <=> Indoleglycerol phosphate. 1-(2-Carboxyphenylamino)-1-deoxy-D-ribulose 5-phosphate <=> Indoleglycerol phosphate + CO2 + H2O (R03508, EC 4.1.1.48). Catalysed by indole-3-glycerol phosphate synthase: AWQ21_06840.
5. Indoleglycerol phosphate <=> L-Tryptophan. L-Serine + Indoleglycerol phosphate <=> L-Tryptophan + D-Glyceraldehyde 3-phosphate + H2O (R02722, EC 4.2.1.20). Catalysed by tryptophan synthase alpha chain: AWQ21_02950; tryptophan synthase beta chain: AWQ21_01520.

Reaction sequence 2 (genes listed for only part of it)
1. Phosphoenolpyruvate + D-Erythrose 4-phosphate => 2-Dehydro-3-deoxy-D-arabino-heptonate 7-phosphate. Phosphoenolpyruvate + D-Erythrose 4-phosphate + H2O <=> 2-Dehydro-3-deoxy-D-arabino-heptonate 7-phosphate + Orthophosphate (R01826, EC 2.5.1.54). Catalysed by 3-deoxy-7-phosphoheptulonate synthase: AWQ21_09335.
2. 2-Dehydro-3-deoxy-D-arabino-heptonate 7-phosphate => 3-Dehydroquinate. 2-Dehydro-3-deoxy-D-arabino-heptonate 7-phosphate <=> 3-Dehydroquinate + Orthophosphate (R03083, EC 4.2.3.4). Catalysed by 3-dehydroquinate synthase: AWQ21_05830.
3. 3-Dehydroquinate <=> 3-Dehydroshikimate. 3-Dehydroquinate <=> 3-Dehydroshikimate + H2O (R03084, EC 4.2.1.10). Catalysed by 3-dehydroquinate dehydratase II: AWQ21_11855.
4. 3-Dehydroshikimate <=> Shikimate. Reaction R02413. No gene is listed for this step.
5. Shikimate => Shikimate 3-phosphate. ATP + Shikimate <=> ADP + Shikimate 3-phosphate (R02412, EC 2.7.1.71). Catalysed by shikimate kinase: AWQ21_11900.
6. Shikimate 3-phosphate <=> 5-O-(1-Carboxyvinyl)-3-phosphoshikimate. Phosphoenolpyruvate + Shikimate 3-phosphate <=> Orthophosphate + 5-O-(1-Carboxyvinyl)-3-phosphoshikimate (R03460, EC 2.5.1.19). Catalysed by 3-phosphoshikimate 1-carboxyvinyltransferase: AWQ21_00860.
7. 5-O-(1-Carboxyvinyl)-3-phosphoshikimate => Chorismate. 5-O-(1-Carboxyvinyl)-3-phosphoshikimate <=> Chorismate + Orthophosphate (R01714, EC 4.2.3.5). Catalysed by chorismate synthase: AWQ21_10890.

Reaction sequence 3
1. Chorismate <=> Prephenate (R01715, EC 5.4.99.5). Catalysed by chorismate mutase: AWQ21_11790.
2. Prephenate => Phenylpyruvate. Prephenate <=> Phenylpyruvate + H2O + CO2 (R01373, EC 4.2.1.51). Catalysed by prephenate dehydratase: AWQ21_12510.
3. Phenylpyruvate <=> L-Phenylalanine. L-Phenylalanine + 2-Oxoglutarate <=> Phenylpyruvate + L-Glutamate (R00694, EC 2.6.1.1, 2.6.1.9). Catalysed by aspartate aminotransferase: AWQ21_02715; histidinol-phosphate aminotransferase: AWQ21_02720.

Further reactions
3-(4-Hydroxyphenyl)pyruvate <=> L-Tyrosine. L-Tyrosine + 2-Oxoglutarate <=> 3-(4-Hydroxyphenyl)pyruvate + L-Glutamate (R00734, EC 2.6.1.1, 2.6.1.9). Catalysed by aspartate aminotransferase: AWQ21_02715; histidinol-phosphate aminotransferase: AWQ21_02720.
L-Arogenate => L-Tyrosine. L-Arogenate + NADP+ <=> L-Tyrosine + CO2 + NADPH + H+ (R00733, EC 1.3.1.78). Catalysed by arogenate dehydrogenase (NADP+): AWQ21_04085.
L-Arogenate => L-Phenylalanine. L-Arogenate <=> L-Phenylalanine + H2O + CO2 (R00691, EC 4.2.1.51). Catalysed by prephenate dehydratase: AWQ21_12510.
Indoleglycerol phosphate <=> Indole. Indoleglycerol phosphate <=> Indole + D-Glyceraldehyde 3-phosphate (R02340, EC 4.2.1.20). Catalysed by tryptophan synthase alpha chain: AWQ21_02950; tryptophan synthase beta chain: AWQ21_01520.
Indole => L-Tryptophan. L-Serine + Indole <=> L-Tryptophan + H2O (R00674, EC 4.2.1.20). Catalysed by tryptophan synthase alpha chain: AWQ21_02950; tryptophan synthase beta chain: AWQ21_01520.

The pathway described above: Phenylalanine, tyrosine and tryptophan biosynthesis - Picosynechococcus sp. PCC 7003
KEGG pathway syl00400
Class: Metabolism > Amino acid metabolism

Modules complete in this genome
Tryptophan biosynthesis, chorismate => tryptophan (M00023)
